tRNA Charging in an organism or community that the file does not name
Subsystem of sma_target_model_sco (kaist-sbml/gem), a genome-scale metabolic model of an organism or community that the file does not name. It holds 18 reactions and 25 genes.

1. Alanyl-tRNA synthetase, EC 6.1.1.7
   L-Alanine + tRNA(Ala) + ATP -> AMP + L-Alanyl-tRNA(Ala) + Diphosphate  (cytoplasm)
   Genes: SAP1_RS35300

2. Arginyl-tRNA synthetase, EC 6.1.1.19
   ATP + tRNA(Arg) + L-Arginine -> AMP + L-Arginyl-tRNA(Arg) + Diphosphate  (cytoplasm)
   Genes: SAP1_RS24600

3. Aspartyl-tRNA synthetase, EC 6.1.1.12, 6.1.1.23
   ATP + L-Aspartate + tRNA(Asp) -> AMP + L-Aspartyl-tRNA(Asp) + Diphosphate  (cytoplasm)
   Genes: SAP1_RS22790

4. Cysteinyl-tRNA synthetase, EC 6.1.1.15, 6.1.1.16
   ATP + tRNA(Cys) + L-Cysteine -> AMP + L-Cysteinyl-tRNA(Cys) + Diphosphate  (cytoplasm)
   Genes: SAP1_RS20555 or SAP1_RS34245

5. Glycyl-tRNA synthetase, EC 6.1.1.14
   tRNA(Gly) + Glycine + ATP -> AMP + Glycyl-tRNA(Gly) + Diphosphate  (cytoplasm)
   Genes: SAP1_RS29155

6. Histidyl-tRNA synthetase, EC 6.1.1.21
   tRNA(His) + ATP + L-Histidine -> AMP + L-Histidyl-tRNA(His) + Diphosphate  (cytoplasm)
   Genes: SAP1_RS35270

7. Isoleucyl-tRNA synthetase, EC 6.1.1.5
   tRNA(Ile) + ATP + L-Isoleucine -> AMP + Diphosphate + L-Isoleucyl-tRNA(Ile)  (cytoplasm)
   Genes: SAP1_RS31640

8. Leucyl-tRNA synthetase, EC 6.1.1.4
   ATP + tRNA(Leu) + L-Leucine -> L-Leucyl-tRNA(Leu) + AMP + Diphosphate  (cytoplasm)
   Genes: SAP1_RS28405

9. Lysyl-tRNA synthetase, EC 6.1.1.6
   ATP + tRNA(Lys) + L-Lysine -> L-Lysine-tRNA (Lys) + AMP + Diphosphate  (cytoplasm)
   Genes: SAP1_RS24605 or SAP1_RS31135 or SAP1_RS37570 or SAP1_RS24210

10. Methionyl-tRNA synthetase, EC 6.1.1.10
   ATP + tRNA(Met) + L-Methionine -> AMP + L-Methionyl-tRNA (Met) + Diphosphate  (cytoplasm)
   Genes: SAP1_RS22835

11. Methionyl-tRNA formyltransferase, EC 2.1.2.9
   10-Formyltetrahydrofolate + L-Methionyl-tRNA (Met) -> N-Formylmethionyl-tRNA + H+ + 5,6,7,8-Tetrahydrofolate  (cytoplasm)
   Genes: SAP1_RS35440

12. Phenylalanyl-tRNA synthetase, EC 6.1.1.20
   ATP + L-Phenylalanine + tRNA(Phe) -> L-Phenylalanyl-tRNA(Phe) + AMP + Diphosphate  (cytoplasm)
   Genes: SAP1_RS34725 and SAP1_RS34720

13. Prolyl-tRNA synthetase, EC 6.1.1.15
   ATP + tRNA(Pro) + L-Proline -> AMP + L-Prolyl-tRNA(Pro) + Diphosphate  (cytoplasm)
   Genes: SAP1_RS13385

14. Seryl-tRNA synthetase, EC 6.1.1.11
   ATP + tRNA(Ser) + L-Serine -> AMP + L-Seryl-tRNA(Ser) + Diphosphate  (cytoplasm)
   Genes: SAP1_RS22020 or SAP1_RS12035

15. Threonyl-tRNA synthetase, EC 6.1.1.3
   ATP + tRNA(Thr) + L-Threonine -> AMP + L-Threonyl-tRNA(Thr) + Diphosphate  (cytoplasm)
   Genes: SAP1_RS35155

16. Tryptophanyl-tRNA synthetase, EC 6.1.1.2
   ATP + L-Tryptophan + tRNA(Trp) -> AMP + L-Tryptophanyl-tRNA(Trp) + Diphosphate  (cytoplasm)
   Genes: SAP1_RS17740 or SAP1_RS24470

17. tyrosyl-tRNA synthetase, EC 6.1.1.1
   ATP + tRNA(Tyr) + L-Tyrosine -> AMP + L-Tyrosyl-tRNA(Tyr) + Diphosphate  (cytoplasm)
   Genes: SAP1_RS33295

18. Valyl-tRNA synthetase, EC 6.1.1.9
   ATP + L-Valine + tRNA(Val) -> AMP + L-Valyl-tRNA(Val) + Diphosphate  (cytoplasm)
   Genes: SAP1_RS28205 or SAP1_RS31640

Genes: SAP1_RS35300, SAP1_RS24600, SAP1_RS22790, SAP1_RS20555, SAP1_RS34245, SAP1_RS35440, SAP1_RS29155, SAP1_RS35270, SAP1_RS31640, SAP1_RS28405, SAP1_RS24605, SAP1_RS31135, SAP1_RS37570, SAP1_RS24210, SAP1_RS22835, SAP1_RS34725, SAP1_RS34720, SAP1_RS13385, SAP1_RS22020, SAP1_RS12035, SAP1_RS35155, SAP1_RS17740, SAP1_RS24470, SAP1_RS33295, SAP1_RS28205